A KEGG organism pathway
Organism: Achromobacter denitrificans (Prokaryotes > Bacteria > Betaproteobacteria > Achromobacter) (part 1 of 3)
The steps and any description are KEGG's general ones. This genome's genes are matched to them by orthology.

[Reaction sequence 1]
1. Pyruvate <=> (S)-2-Acetolactate. (S)-2-Acetolactate + CO2 <=> 2 Pyruvate (R00226, EC 2.2.1.6). Catalysed by acetolactate synthase I/II/III large subunit: APT56_00615, APT56_04405, APT56_05875, APT56_09935, APT56_15585, APT56_22140, APT56_22235; acetolactate synthase I/III small subunit: APT56_05880.
2. (S)-2-Acetolactate <=> 3-Hydroxy-3-methyl-2-oxobutanoic acid (R05071, EC 1.1.1.86). Catalysed by ketol-acid reductoisomerase: APT56_05885.
3. 3-Hydroxy-3-methyl-2-oxobutanoic acid <=> (R)-2,3-Dihydroxy-3-methylbutanoate. (R)-2,3-Dihydroxy-3-methylbutanoate + NADP+ <=> 3-Hydroxy-3-methyl-2-oxobutanoic acid + NADPH + H+ (R04440, EC 1.1.1.86). Catalysed by ketol-acid reductoisomerase: APT56_05885.
* Alternative to steps 2-3: (S)-2-Acetolactate => (R)-2,3-Dihydroxy-3-methylbutanoate. (R)-2,3-Dihydroxy-3-methylbutanoate + NADP+ <=> (S)-2-Acetolactate + NADPH + H+ (R04439, EC 1.1.1.86). Catalysed by ketol-acid reductoisomerase: APT56_05885.
4. (R)-2,3-Dihydroxy-3-methylbutanoate <=> 3-Methyl-2-oxobutanoic acid. (R)-2,3-Dihydroxy-3-methylbutanoate <=> 3-Methyl-2-oxobutanoic acid + H2O (R04441, EC 4.2.1.9). Catalysed by dihydroxy-acid dehydratase: APT56_04215, APT56_25890.
5. 3-Methyl-2-oxobutanoic acid <=> L-Valine. L-Valine + 2-Oxoglutarate <=> 3-Methyl-2-oxobutanoic acid + L-Glutamate (R01214, EC 2.6.1.42). Catalysed by branched-chain amino acid aminotransferase: APT56_05380, APT56_06610.
6. New starting compound: 2-Oxobutanoate <=> (S)-2-Aceto-2-hydroxybutanoate. Pyruvate + 2-Oxobutanoate <=> (S)-2-Aceto-2-hydroxybutanoate + CO2 (R08648, EC 2.2.1.6). Catalysed by acetolactate synthase I/II/III large subunit: APT56_00615, APT56_04405, APT56_05875, APT56_09935, APT56_15585, APT56_22140, APT56_22235; acetolactate synthase I/III small subunit: APT56_05880.
7. (S)-2-Aceto-2-hydroxybutanoate <=> (R)-3-Hydroxy-3-methyl-2-oxopentanoate (R05069, EC 1.1.1.86). Catalysed by ketol-acid reductoisomerase: APT56_05885.
8. (R)-3-Hydroxy-3-methyl-2-oxopentanoate <=> (R)-2,3-Dihydroxy-3-methylpentanoate. (R)-2,3-Dihydroxy-3-methylpentanoate + NADP+ <=> (R)-3-Hydroxy-3-methyl-2-oxopentanoate + NADPH + H+ (R05068, EC 1.1.1.86). Catalysed by ketol-acid reductoisomerase: APT56_05885.
9. (R)-2,3-Dihydroxy-3-methylpentanoate <=> (S)-3-Methyl-2-oxopentanoic acid. (R)-2,3-Dihydroxy-3-methylpentanoate <=> (S)-3-Methyl-2-oxopentanoic acid + H2O (R05070, EC 4.2.1.9). Catalysed by dihydroxy-acid dehydratase: APT56_04215, APT56_25890.
10. (S)-3-Methyl-2-oxopentanoic acid <=> L-Isoleucine. L-Isoleucine + 2-Oxoglutarate <=> (S)-3-Methyl-2-oxopentanoic acid + L-Glutamate (R02199, EC 2.6.1.42). Catalysed by branched-chain amino acid aminotransferase: APT56_05380, APT56_06610.

[Reaction sequence 2]
1. 5-Phospho-alpha-D-ribose 1-diphosphate <=> 1-(5-Phospho-D-ribosyl)-ATP. 1-(5-Phospho-D-ribosyl)-ATP + Diphosphate <=> ATP + 5-Phospho-alpha-D-ribose 1-diphosphate (R01071, EC 2.4.2.17). Catalysed by ATP phosphoribosyltransferase: hisG (APT56_01230); ATP phosphoribosyltransferase regulatory subunit: hisZ (APT56_09565).
2. 1-(5-Phospho-D-ribosyl)-ATP <=> Phosphoribosyl-AMP. 1-(5-Phospho-D-ribosyl)-ATP + H2O <=> Phosphoribosyl-AMP + Diphosphate (R04035, EC 3.6.1.31). Catalysed by phosphoribosyl-ATP pyrophosphohydrolase: APT56_01190.
3. Phosphoribosyl-AMP <=> 5-(5-Phospho-D-ribosylaminoformimino)-1-(5-phosphoribosyl)-imidazole-4-carboxamide. Phosphoribosyl-AMP + H2O <=> 5-(5-Phospho-D-ribosylaminoformimino)-1-(5-phosphoribosyl)-imidazole-4-carboxamide (R04037, EC 3.5.4.19). Catalysed by phosphoribosyl-AMP cyclohydrolase: hisI (APT56_01195).
4. 5-(5-Phospho-D-ribosylaminoformimino)-1-(5-phosphoribosyl)-imidazole-4-carboxamide <=> N-(5'-Phospho-D-1'-ribulosylformimino)-5-amino-1-(5''-phospho-D-ribosyl)-4-imidazolecarboxamide (R04640, EC 5.3.1.16). Catalysed by phosphoribosylformimino-5-aminoimidazole carboxamide ribotide isomerase: APT56_01205.
5. N-(5'-Phospho-D-1'-ribulosylformimino)-5-amino-1-(5''-phospho-D-ribosyl)-4-imidazolecarboxamide <=> D-erythro-1-(Imidazol-4-yl)glycerol 3-phosphate. N-(5'-Phospho-D-1'-ribulosylformimino)-5-amino-1-(5''-phospho-D-ribosyl)-4-imidazolecarboxamide + L-Glutamine <=> D-erythro-1-(Imidazol-4-yl)glycerol 3-phosphate + 1-(5'-Phosphoribosyl)-5-amino-4-imidazolecarboxamide + L-Glutamate (R04558, EC 4.3.2.10). Catalysed by imidazole glycerol-phosphate synthase subunit HisF: APT56_01200; imidazole glycerol-phosphate synthase subunit HisH: hisH (APT56_01210).
6. D-erythro-1-(Imidazol-4-yl)glycerol 3-phosphate <=> 3-(Imidazol-4-yl)-2-oxopropyl phosphate. D-erythro-1-(Imidazol-4-yl)glycerol 3-phosphate <=> 3-(Imidazol-4-yl)-2-oxopropyl phosphate + H2O (R03457, EC 4.2.1.19). Catalysed by imidazoleglycerol-phosphate dehydratase: APT56_01215.
7. 3-(Imidazol-4-yl)-2-oxopropyl phosphate <=> L-Histidinol phosphate. L-Histidinol phosphate + 2-Oxoglutarate <=> 3-(Imidazol-4-yl)-2-oxopropyl phosphate + L-Glutamate (R03243, EC 2.6.1.9). Catalysed by histidinol-phosphate aminotransferase: APT56_01220, APT56_07550, APT56_09540.
8. L-Histidinol phosphate <=> L-Histidinol. L-Histidinol phosphate + H2O <=> L-Histidinol + Orthophosphate (R03013, EC 3.1.3.15). Catalysed by histidinol-phosphatase: APT56_00085; histidinol-phosphatase: APT56_04830.
9. L-Histidinol <=> L-Histidinal. L-Histidinol + NAD+ <=> L-Histidinal + NADH + H+ (R03012, EC 1.1.1.23). Catalysed by histidinol dehydrogenase: APT56_01225.
10. L-Histidinal <=> L-Histidine. L-Histidinal + H2O + NAD+ <=> L-Histidine + NADH + H+ (R01163, EC 1.1.1.23). Catalysed by histidinol dehydrogenase: APT56_01225.

[Reaction sequence 3]
1. L-Glutamate <=> L-Glutamyl-tRNA(Glu). tRNA(Glu) + L-Glutamate + ATP <=> L-Glutamyl-tRNA(Glu) + Diphosphate + AMP (R05578, EC 6.1.1.17). Catalysed by glutamyl-tRNA synthetase: APT56_03405.
2. L-Glutamyl-tRNA(Glu) <=> (S)-4-Amino-5-oxopentanoate. L-Glutamyl-tRNA(Glu) + NADPH + H+ <=> (S)-4-Amino-5-oxopentanoate + tRNA(Glu) + NADP+ (R04109, EC 1.2.1.70). Catalysed by glutamyl-tRNA reductase: APT56_26155.
3. (S)-4-Amino-5-oxopentanoate <=> 5-Aminolevulinate. 5-Aminolevulinate <=> (S)-4-Amino-5-oxopentanoate (R02272, EC 5.4.3.8). Catalysed by glutamate-1-semialdehyde 2,1-aminomutase: APT56_03140.
4. 5-Aminolevulinate <=> Porphobilinogen. 2 5-Aminolevulinate <=> Porphobilinogen + 2 H2O (R00036, EC 4.2.1.24). Catalysed by porphobilinogen synthase: APT56_27635.
5. Porphobilinogen <=> Hydroxymethylbilane. 4 Porphobilinogen + H2O <=> Hydroxymethylbilane + 4 Ammonia (R00084, EC 2.5.1.61). Catalysed by hydroxymethylbilane synthase: APT56_08285.
6. Hydroxymethylbilane <=> Uroporphyrinogen III. Hydroxymethylbilane <=> Uroporphyrinogen III + H2O (R03165, EC 4.2.1.75). Catalysed by uroporphyrinogen-III synthase: APT56_08290.
7. Uroporphyrinogen III <=> Coproporphyrinogen III. Uroporphyrinogen III <=> Coproporphyrinogen III + 4 CO2 (R03197, EC 4.1.1.37). Catalysed by uroporphyrinogen decarboxylase: APT56_02195.
8. Coproporphyrinogen III <=> Protoporphyrinogen IX. Coproporphyrinogen III + Oxygen <=> Protoporphyrinogen IX + 2 CO2 + 2 H2O (R03220, EC 1.3.3.3). Catalysed by coproporphyrinogen III oxidase: APT56_09210. Alternatively: Coproporphyrinogen III + 2 S-Adenosyl-L-methionine <=> Protoporphyrinogen IX + 2 CO2 + 2 L-Methionine + 2 5'-Deoxyadenosine (R06895, EC 1.3.98.3). Catalysed by oxygen-independent coproporphyrinogen III oxidase: APT56_09955.
9. Protoporphyrinogen IX => Protoporphyrin. Protoporphyrinogen IX + 3 Acceptor <=> Protoporphyrin + 3 Reduced acceptor (R12605, EC 1.3.99.-). Catalysed by protoporphyrinogen IX oxidase: APT56_00740, APT56_07130, APT56_18885.
10. Protoporphyrin <=> Heme. Protoporphyrin + Fe2+ <=> Heme + 2 H+ (R00310, EC 4.98.1.1). Catalysed by protoporphyrin/coproporphyrin ferrochelatase: APT56_05575.

[Reaction sequence 4]
1. Chorismate <=> 4-Hydroxybenzoate. 4-Hydroxybenzoate + Pyruvate <=> Chorismate (R01302, EC 4.1.3.40). Catalysed by chorismate lyase: APT56_11770.
2. 4-Hydroxybenzoate + all-trans-Polyprenyl diphosphate <=> 4-Hydroxy-3-polyprenylbenzoate. all-trans-Polyprenyl diphosphate + 4-Hydroxybenzoate <=> 4-Hydroxy-3-polyprenylbenzoate + Diphosphate (R05000, EC 2.5.1.39). Catalysed by 4-hydroxybenzoate polyprenyltransferase: APT56_27490.
3. 4-Hydroxy-3-polyprenylbenzoate <=> 2-Polyprenylphenol. 2-Polyprenylphenol + CO2 <=> 4-Hydroxy-3-polyprenylbenzoate (R04985, EC 4.1.1.98). Catalysed by 4-hydroxy-3-polyprenylbenzoate decarboxylase: APT56_22650; flavin prenyltransferase: APT56_26135.
4. 2-Polyprenylphenol <=> 2-Polyprenyl-6-hydroxyphenol. 2-Polyprenylphenol + NADPH + H+ + Oxygen <=> 2-Polyprenyl-6-hydroxyphenol + NADP+ + H2O (R08768, EC 1.14.13.240). Catalysed by 2-polyprenylphenol 6-hydroxylase: APT56_02060.
5. 2-Polyprenyl-6-hydroxyphenol <=> 2-Polyprenyl-6-methoxyphenol. 2-Polyprenyl-6-hydroxyphenol + S-Adenosyl-L-methionine <=> 2-Polyprenyl-6-methoxyphenol + S-Adenosyl-L-homocysteine (R08769, EC 2.1.1.222). Catalysed by 2-polyprenyl-6-hydroxyphenyl methylase / 3-demethylubiquinone-9 3-methyltransferase: APT56_07525.
6. 2-Polyprenyl-6-methoxyphenol <=> 2-Methoxy-6-all-trans-polyprenyl-1,4-benzoquinol. 2-Polyprenyl-6-methoxyphenol + Oxygen <=> 2-Methoxy-6-all-trans-polyprenyl-1,4-benzoquinol + H2O (R12658, EC 1.14.13.-). Catalysed by 2-octaprenyl-6-methoxyphenol hydroxylase: APT56_05315.
7. 2-Methoxy-6-all-trans-polyprenyl-1,4-benzoquinol <=> 5-Methoxy-2-methyl-3-(all-trans-polyprenyl)benzene-1,4-diol. S-Adenosyl-L-methionine + 2-Methoxy-6-all-trans-polyprenyl-1,4-benzoquinol <=> S-Adenosyl-L-homocysteine + 5-Methoxy-2-methyl-3-(all-trans-polyprenyl)benzene-1,4-diol (R09737, EC 2.1.1.201). Catalysed by demethylmenaquinone methyltransferase / 2-methoxy-6-polyprenyl-1,4-benzoquinol methylase: APT56_02635.
8. 5-Methoxy-2-methyl-3-(all-trans-polyprenyl)benzene-1,4-diol <=> 3-Demethylubiquinol. 5-Methoxy-2-methyl-3-(all-trans-polyprenyl)benzene-1,4-diol + Reduced acceptor + Oxygen <=> 3-Demethylubiquinol + Acceptor + H2O (R12067, EC 1.14.99.60). Catalysed by 3-demethoxyubiquinol 3-hydroxylase: APT56_24685.
9. 3-Demethylubiquinol <=> Ubiquinol. S-Adenosyl-L-methionine + 3-Demethylubiquinol <=> S-Adenosyl-L-homocysteine + Ubiquinol (R12657, EC 2.1.1.64). Catalysed by 2-polyprenyl-6-hydroxyphenyl methylase / 3-demethylubiquinone-9 3-methyltransferase: APT56_07525.

[Reaction sequence 5]
1. L-Glutamyl-tRNA(Glu) <=> (S)-4-Amino-5-oxopentanoate. Reaction R04109 (APT56_26155), as in step 2 of reaction sequence 3.
2. (S)-4-Amino-5-oxopentanoate <=> 5-Aminolevulinate. Reaction R02272 (APT56_03140), as in step 3 of reaction sequence 3.
3. 5-Aminolevulinate <=> Porphobilinogen. Reaction R00036 (APT56_27635), as in step 4 of reaction sequence 3.
4. Porphobilinogen <=> Hydroxymethylbilane. Reaction R00084 (APT56_08285), as in step 5 of reaction sequence 3.
5. Hydroxymethylbilane <=> Uroporphyrinogen III. Reaction R03165 (APT56_08290), as in step 6 of reaction sequence 3.
6. Uroporphyrinogen III <=> Precorrin 2. 2 S-Adenosyl-L-methionine + Uroporphyrinogen III <=> 2 S-Adenosyl-L-homocysteine + Precorrin 2 (R03194, EC 2.1.1.107). Catalysed by uroporphyrin-III C-methyltransferase / precorrin-2 dehydrogenase / sirohydrochlorin ferrochelatase: APT56_22690; uroporphyrin-III C-methyltransferase: APT56_08295.
7. Precorrin 2 <=> Sirohydrochlorin. Precorrin 2 + NAD+ <=> Sirohydrochlorin + NADH + H+ (R03947, EC 1.3.1.76). Catalysed by uroporphyrin-III C-methyltransferase / precorrin-2 dehydrogenase / sirohydrochlorin ferrochelatase: APT56_22690.
8. Sirohydrochlorin <=> Siroheme. Siroheme + 2 H+ <=> Fe2+ + Sirohydrochlorin (R02864, EC 4.99.1.4). Catalysed by uroporphyrin-III C-methyltransferase / precorrin-2 dehydrogenase / sirohydrochlorin ferrochelatase: APT56_22690.

[Reaction sequence 6]
1. Chorismate <=> 4-Hydroxybenzoate. Reaction R01302 (APT56_11770), as in step 1 of reaction sequence 4.
2. 4-Hydroxybenzoate + all-trans-Polyprenyl diphosphate <=> 4-Hydroxy-3-polyprenylbenzoate. Reaction R05000 (APT56_27490), as in step 2 of reaction sequence 4.
3. 4-Hydroxy-3-polyprenylbenzoate <=> 2-Polyprenylphenol. Reaction R04985 (APT56_22650, APT56_26135), as in step 3 of reaction sequence 4.
4. 2-Polyprenylphenol <=> 2-Polyprenyl-6-hydroxyphenol. 2-Polyprenylphenol + Prephenate + Acceptor <=> 2-Polyprenyl-6-hydroxyphenol + Phenylpyruvate + CO2 + Reduced acceptor (R13439, EC 1.97.1.15). Catalysed by 2-(all-trans-polyprenyl)phenol 6-hydroxylase (prephenate) UbiU: APT56_12950; 2-(all-trans-polyprenyl)phenol 6-hydroxylase (prephenate) UbiV: APT56_12955.
5. 2-Polyprenyl-6-hydroxyphenol <=> 2-Polyprenyl-6-methoxyphenol. Reaction R08769 (APT56_07525), as in step 5 of reaction sequence 4.
6. 2-Polyprenyl-6-methoxyphenol <=> 2-Methoxy-6-all-trans-polyprenyl-1,4-benzoquinol. 2-Polyprenyl-6-methoxyphenol + Prephenate + Acceptor <=> 2-Methoxy-6-all-trans-polyprenyl-1,4-benzoquinol + Phenylpyruvate + CO2 + Reduced acceptor (R13440, EC 1.97.1.15). Catalysed by 2-(all-trans-polyprenyl)phenol 6-hydroxylase (prephenate) UbiU: APT56_12950; 2-(all-trans-polyprenyl)phenol 6-hydroxylase (prephenate) UbiV: APT56_12955.
7. 2-Methoxy-6-all-trans-polyprenyl-1,4-benzoquinol <=> 5-Methoxy-2-methyl-3-(all-trans-polyprenyl)benzene-1,4-diol. Reaction R09737 (APT56_02635), as in step 7 of reaction sequence 4.
8. 5-Methoxy-2-methyl-3-(all-trans-polyprenyl)benzene-1,4-diol <=> 3-Demethylubiquinol. 5-Methoxy-2-methyl-3-(all-trans-polyprenyl)benzene-1,4-diol + Prephenate + Acceptor <=> 3-Demethylubiquinol + Phenylpyruvate + CO2 + Reduced acceptor (R13441, EC 1.97.1.15). Catalysed by 2-(all-trans-polyprenyl)phenol 6-hydroxylase (prephenate) UbiU: APT56_12950; 2-(all-trans-polyprenyl)phenol 6-hydroxylase (prephenate) UbiV: APT56_12955.
9. 3-Demethylubiquinol <=> Ubiquinol. Reaction R12657 (APT56_07525), as in step 9 of reaction sequence 4.

[Reaction sequence 7]
1. Phosphoenolpyruvate + D-Erythrose 4-phosphate <=> 2-Dehydro-3-deoxy-D-arabino-heptonate 7-phosphate. Phosphoenolpyruvate + D-Erythrose 4-phosphate + H2O <=> 2-Dehydro-3-deoxy-D-arabino-heptonate 7-phosphate + Orthophosphate (R01826, EC 2.5.1.54). Catalysed by 3-deoxy-7-phosphoheptulonate synthase: APT56_08425, APT56_14415.
2. 2-Dehydro-3-deoxy-D-arabino-heptonate 7-phosphate <=> 3-Dehydroquinate. 2-Dehydro-3-deoxy-D-arabino-heptonate 7-phosphate <=> 3-Dehydroquinate + Orthophosphate (R03083, EC 4.2.3.4). Catalysed by 3-dehydroquinate synthase: APT56_27575.
3. 3-Dehydroquinate <=> 3-Dehydroshikimate. 3-Dehydroquinate <=> 3-Dehydroshikimate + H2O (R03084, EC 4.2.1.10). Catalysed by 3-dehydroquinate dehydratase II: APT56_03290.
4. 3-Dehydroshikimate <=> Shikimate. Shikimate + NADP+ <=> 3-Dehydroshikimate + NADPH + H+ (R02413, EC 1.1.1.25). Catalysed by shikimate dehydrogenase: aroE (APT56_03235).
5. Shikimate <=> Shikimate 3-phosphate. ATP + Shikimate <=> ADP + Shikimate 3-phosphate (R02412, EC 2.7.1.71). Catalysed by shikimate kinase: APT56_27580.
6. Shikimate 3-phosphate <=> 5-O-(1-Carboxyvinyl)-3-phosphoshikimate. Phosphoenolpyruvate + Shikimate 3-phosphate <=> Orthophosphate + 5-O-(1-Carboxyvinyl)-3-phosphoshikimate (R03460, EC 2.5.1.19). Catalysed by 3-phosphoshikimate 1-carboxyvinyltransferase: APT56_07560.
7. 5-O-(1-Carboxyvinyl)-3-phosphoshikimate <=> Chorismate. 5-O-(1-Carboxyvinyl)-3-phosphoshikimate <=> Chorismate + Orthophosphate (R01714, EC 4.2.3.5). Catalysed by chorismate synthase: APT56_09725.

[Reaction sequence 8]
1. Chorismate <=> Anthranilate. Chorismate + Ammonia <=> Anthranilate + Pyruvate + H2O (R00985, EC 4.1.3.27). Catalysed by anthranilate synthase component I: APT56_02035; anthranilate synthase component II: APT56_02030. Alternatively: Chorismate + L-Glutamine <=> Anthranilate + Pyruvate + L-Glutamate (R00986, EC 4.1.3.27). Catalysed by anthranilate synthase component I: APT56_02035; anthranilate synthase component II: APT56_02030.
2. Anthranilate <=> N-(5-Phospho-D-ribosyl)anthranilate. N-(5-Phospho-D-ribosyl)anthranilate + Diphosphate <=> Anthranilate + 5-Phospho-alpha-D-ribose 1-diphosphate (R01073, EC 2.4.2.18). Catalysed by anthranilate phosphoribosyltransferase: trpD (APT56_02025).
3. N-(5-Phospho-D-ribosyl)anthranilate <=> 1-(2-Carboxyphenylamino)-1-deoxy-D-ribulose 5-phosphate (R03509, EC 5.3.1.24). Catalysed by phosphoribosylanthranilate isomerase: APT56_09815.
4. 1-(2-Carboxyphenylamino)-1-deoxy-D-ribulose 5-phosphate <=> Indoleglycerol phosphate. 1-(2-Carboxyphenylamino)-1-deoxy-D-ribulose 5-phosphate <=> Indoleglycerol phosphate + CO2 + H2O (R03508, EC 4.1.1.48). Catalysed by indole-3-glycerol phosphate synthase: trpC (APT56_02020).
5. Indoleglycerol phosphate <=> L-Tryptophan. L-Serine + Indoleglycerol phosphate <=> L-Tryptophan + D-Glyceraldehyde 3-phosphate + H2O (R02722, EC 4.2.1.20). Catalysed by tryptophan synthase alpha chain: APT56_06710, trpA (APT56_17370); tryptophan synthase beta chain: APT56_06705, APT56_17375.

[Reaction sequence 9]
1. Acetyl-CoA + Oxaloacetate <=> Citrate. Citrate + CoA <=> Acetyl-CoA + H2O + Oxaloacetate (R00351, EC 2.3.3.1, 2.3.3.5). Catalysed by citrate synthase: gltA (APT56_07185), APT56_16040, APT56_26110; 2-methylcitrate synthase: APT56_07140.
2. Citrate <=> cis-Aconitate. Citrate <=> cis-Aconitate + H2O (R01325, EC 4.2.1.3). Catalysed by aconitate hydratase 2 / 2-methylisocitrate dehydratase: APT56_21740; aconitate hydratase A / 2-methylisocitrate dehydratase: acnA (APT56_19695), APT56_23520.
3. cis-Aconitate <=> Isocitrate. Isocitrate <=> cis-Aconitate + H2O (R01900, EC 4.2.1.3). Catalysed by aconitate hydratase 2 / 2-methylisocitrate dehydratase: APT56_21740; aconitate hydratase A / 2-methylisocitrate dehydratase: acnA, APT56_23520.
4. Isocitrate <=> Glyoxylate. Isocitrate <=> Succinate + Glyoxylate (R00479, EC 4.1.3.1). Catalysed by isocitrate/methylisocitrate lyase: APT56_21140.
5. Acetyl-CoA + Glyoxylate <=> (S)-Malate. (S)-Malate + CoA <=> Acetyl-CoA + H2O + Glyoxylate (R00472, EC 2.3.3.9). Catalysed by malate synthase: APT56_27515.
6. (S)-Malate <=> Oxaloacetate. (S)-Malate + NAD+ <=> Oxaloacetate + NADH + H+ (R00342, EC 1.1.1.37). Catalysed by malate dehydrogenase: APT56_07150.

[Reaction sequence 10]
1. L-Aspartate <=> 4-Phospho-L-aspartate. ATP + L-Aspartate <=> ADP + 4-Phospho-L-aspartate (R00480, EC 2.7.2.4). Catalysed by aspartate kinase: APT56_20235.
2. 4-Phospho-L-aspartate <=> L-Aspartate 4-semialdehyde. L-Aspartate 4-semialdehyde + Orthophosphate + NADP+ <=> 4-Phospho-L-aspartate + NADPH + H+ (R02291, EC 1.2.1.11). Catalysed by aspartate-semialdehyde dehydrogenase: APT56_09795.
3. L-Aspartate 4-semialdehyde <=> L-Homoserine. L-Homoserine + NAD+ <=> L-Aspartate 4-semialdehyde + NADH + H+ (R01773, EC 1.1.1.3). Catalysed by homoserine dehydrogenase: APT56_08385. Alternatively: L-Homoserine + NADP+ <=> L-Aspartate 4-semialdehyde + NADPH + H+ (R01775, EC 1.1.1.3). Catalysed by homoserine dehydrogenase: APT56_08385.
4. L-Homoserine <=> O-Phospho-L-homoserine. ATP + L-Homoserine <=> ADP + O-Phospho-L-homoserine (R01771, EC 2.7.1.39). Catalysed by homoserine kinase type II: APT56_09675.
5. O-Phospho-L-homoserine <=> L-Threonine. O-Phospho-L-homoserine + H2O <=> L-Threonine + Orthophosphate (R01466, EC 4.2.3.1). Catalysed by threonine synthase: APT56_06860, APT56_08390.

[Reaction sequence 11]
1. L-Valine <=> 3-Methyl-2-oxobutanoic acid. Reaction R01214 (APT56_05380, APT56_06610), as in step 5 of reaction sequence 1.
2. 3-Methyl-2-oxobutanoic acid <=> 2-Dehydropantoate. 5,10-Methylenetetrahydrofolate + 3-Methyl-2-oxobutanoic acid + H2O <=> Tetrahydrofolate + 2-Dehydropantoate (R01226, EC 2.1.2.11). Catalysed by 3-methyl-2-oxobutanoate hydroxymethyltransferase: APT56_01575.
3. 2-Dehydropantoate <=> (R)-Pantoate. (R)-Pantoate + NADP+ <=> 2-Dehydropantoate + NADPH + H+ (R02472, EC 1.1.1.169). Catalysed by 2-dehydropantoate 2-reductase: APT56_00560, APT56_19275.
4. New starting compound: L-Aspartate <=> beta-Alanine. L-Aspartate <=> beta-Alanine + CO2 (R00489, EC 4.1.1.11). Catalysed by aspartate 1-decarboxylase: APT56_09415.
5. (R)-Pantoate + beta-Alanine <=> Pantothenate. ATP + (R)-Pantoate + beta-Alanine <=> AMP + Diphosphate + Pantothenate (R02473, EC 6.3.2.1). Catalysed by pantoate--beta-alanine ligase: APT56_02890.

[Reaction sequence 12]
1. 3-Methyl-2-oxobutanoic acid + Acetyl-CoA <=> alpha-Isopropylmalate. alpha-Isopropylmalate + CoA <=> Acetyl-CoA + 3-Methyl-2-oxobutanoic acid + H2O (R01213, EC 2.3.3.13). Catalysed by 2-isopropylmalate synthase: APT56_00955, APT56_25900.
2. alpha-Isopropylmalate <=> (2R,3S)-3-Isopropylmalate. alpha-Isopropylmalate <=> 2-Isopropylmaleate + H2O (R03968, EC 4.2.1.33). Catalysed by 3-isopropylmalate/(R)-2-methylmalate dehydratase large subunit: APT56_09780, APT56_27105; 3-isopropylmalate/(R)-2-methylmalate dehydratase small subunit: APT56_09785, APT56_27100. Then: (2R,3S)-3-Isopropylmalate <=> 2-Isopropylmaleate + H2O (R04001, EC 4.2.1.33). Catalysed by 3-isopropylmalate/(R)-2-methylmalate dehydratase large subunit: APT56_09780, APT56_27105; 3-isopropylmalate/(R)-2-methylmalate dehydratase small subunit: APT56_09785, APT56_27100.
3. (2R,3S)-3-Isopropylmalate => 4-Methyl-2-oxopentanoate. (2R,3S)-3-Isopropylmalate + NAD+ <=> (2S)-2-Isopropyl-3-oxosuccinate + NADH + H+ (R04426, EC 1.1.1.85). Catalysed by 3-isopropylmalate dehydrogenase: APT56_09790. Then: 4-Methyl-2-oxopentanoate + CO2 <=> (2S)-2-Isopropyl-3-oxosuccinate (R01652). Non-enzymatic.

[Reaction sequence 13]
1. D-Glucose 1-phosphate <=> dTDP-glucose. dTTP + D-Glucose 1-phosphate <=> Diphosphate + dTDP-glucose (R02328, EC 2.7.7.24). Catalysed by glucose-1-phosphate thymidylyltransferase: APT56_27415.
2. dTDP-glucose <=> dTDP-4-oxo-6-deoxy-D-glucose. dTDP-glucose <=> dTDP-4-oxo-6-deoxy-D-glucose + H2O (R06513, EC 4.2.1.46). Catalysed by dTDP-glucose 4,6-dehydratase: APT56_27420.
3. dTDP-4-oxo-6-deoxy-D-glucose <=> dTDP-4-dehydro-beta-L-rhamnose (R06514, EC 5.1.3.13). Catalysed by dTDP-4-dehydrorhamnose 3,5-epimerase: APT56_27410.
4. dTDP-4-dehydro-beta-L-rhamnose <=> dTDP-L-rhamnose. dTDP-L-rhamnose + NADP+ <=> dTDP-4-dehydro-beta-L-rhamnose + NADPH + H+ (R02777, EC 1.1.1.133). Catalysed by dTDP-4-dehydrorhamnose reductase: APT56_09965.

[Reaction sequence 14]
1. Chorismate <=> Prephenate (R01715, EC 5.4.99.5). Catalysed by chorismate mutase / prephenate dehydratase: APT56_07545, APT56_16990.
2. Prephenate <=> Phenylpyruvate. Prephenate <=> Phenylpyruvate + H2O + CO2 (R01373, EC 4.2.1.51). Catalysed by chorismate mutase / prephenate dehydratase: APT56_07545, APT56_16990.
3. Phenylpyruvate <=> L-Phenylalanine. L-Phenylalanine + 2-Oxoglutarate <=> Phenylpyruvate + L-Glutamate (R00694, EC 2.6.1.1, 2.6.1.57, 2.6.1.9). Catalysed by aspartate aminotransferase: APT56_03205, APT56_13160, APT56_13490, APT56_15700; histidinol-phosphate aminotransferase: APT56_01220, APT56_07550, APT56_09540; aromatic-amino-acid transaminase: APT56_17710.

[Reaction sequence 15 (genes listed for only part of it)]
1. Putrescine => N-Hydroxyputrescine. Reaction R13286. No gene is listed for this step.
2. N-Hydroxyputrescine => N1-Hydroxy-N1-succinylputrescine. N-Hydroxyputrescine + Succinyl-CoA <=> N1-Hydroxy-N1-succinylputrescine + CoA (R13588). Catalysed by hydroxyputrescine acyltransferase: APT56_13400.
3. N1-Hydroxy-N1-succinylputrescine => 4-[[(3S)-4-Amino-3-hydroxybutyl]-hydroxyamino]-4-oxobutanoic acid. N1-Hydroxy-N1-succinylputrescine + Oxygen + NADH <=> 4-[[(3S)-4-Amino-3-hydroxybutyl]-hydroxyamino]-4-oxobutanoic acid + H2O + NAD+ (R13589, EC 1.14.13.-). Catalysed by hydroxy-succinyl-putrescine oxygenase: APT56_13385. Alternatively: N1-Hydroxy-N1-succinylputrescine + Oxygen + NADPH <=> 4-[[(3S)-4-Amino-3-hydroxybutyl]-hydroxyamino]-4-oxobutanoic acid + H2O + NADP+ (R13590, EC 1.14.13.-). Catalysed by hydroxy-succinyl-putrescine oxygenase: APT56_13385.
4. 4-[[(3S)-4-Amino-3-hydroxybutyl]-hydroxyamino]-4-oxobutanoic acid => Pre-alcaligin. 2 4-[[(3S)-4-Amino-3-hydroxybutyl]-hydroxyamino]-4-oxobutanoic acid + ATP <=> Pre-alcaligin + Diphosphate + AMP (R13591). Catalysed by alcaligin synthetase: APT56_13395.
5. Pre-alcaligin => Alcaligin. Pre-alcaligin + ATP <=> Alcaligin + Diphosphate + AMP (R13592, EC 6.3.2.-). Catalysed by alcaligin synthetase: APT56_13395.

[Reaction sequence 16]
1. L-Serine <=> O-Acetyl-L-serine. L-Serine + Acetyl-CoA <=> O-Acetyl-L-serine + CoA (R00586, EC 2.3.1.30). Catalysed by serine O-acetyltransferase: APT56_19890.
2. O-Acetyl-L-serine + Hydrogen sulfide <=> L-Cysteine. O-Acetyl-L-serine + Hydrogen sulfide <=> L-Cysteine + Acetate (R00897, EC 2.5.1.47). Catalysed by cysteine synthase: APT56_00260.

[Reaction sequence 17 (genes listed for only part of it)]
1. GTP <=> 2,5-Diamino-6-(5-phospho-D-ribosylamino)pyrimidin-4(3H)-one. GTP + 4 H2O <=> Formate + 2,5-Diamino-6-(5-phospho-D-ribosylamino)pyrimidin-4(3H)-one + 2 Orthophosphate (R00425, EC 3.5.4.25). Catalysed by 3,4-dihydroxy 2-butanone 4-phosphate synthase / GTP cyclohydrolase II: APT56_24375.
2. 2,5-Diamino-6-(5-phospho-D-ribosylamino)pyrimidin-4(3H)-one <=> 5-Amino-6-(5'-phosphoribosylamino)uracil. 2,5-Diamino-6-(5-phospho-D-ribosylamino)pyrimidin-4(3H)-one + H2O <=> 5-Amino-6-(5'-phosphoribosylamino)uracil + Ammonia (R03459, EC 3.5.4.26). Catalysed by diaminohydroxyphosphoribosylaminopyrimidine deaminase / 5-amino-6-(5-phosphoribosylamino)uracil reductase: APT56_03550.
3. 5-Amino-6-(5'-phosphoribosylamino)uracil <=> 5-Amino-6-(5'-phospho-D-ribitylamino)uracil. 5-Amino-6-(5'-phospho-D-ribitylamino)uracil + NADP+ <=> 5-Amino-6-(5'-phosphoribosylamino)uracil + NADPH + H+ (R03458, EC 1.1.1.193). Catalysed by diaminohydroxyphosphoribosylaminopyrimidine deaminase / 5-amino-6-(5-phosphoribosylamino)uracil reductase: APT56_03550.
4. 5-Amino-6-(5'-phospho-D-ribitylamino)uracil <=> 5-Amino-6-(1-D-ribitylamino)uracil. Reaction R07280. No gene is listed for this step.
5. New starting compound: D-Ribulose 5-phosphate <=> L-3,4-Dihydroxybutan-2-one 4-phosphate. D-Ribulose 5-phosphate <=> L-3,4-Dihydroxybutan-2-one 4-phosphate + Formate (R07281, EC 4.1.99.12). Catalysed by 3,4-dihydroxy 2-butanone 4-phosphate synthase: APT56_00595; 3,4-dihydroxy 2-butanone 4-phosphate synthase / GTP cyclohydrolase II: APT56_24375.

The pathway described above: Biosynthesis of secondary metabolites - Achromobacter denitrificans
KEGG pathway adt01110
Class: Pathway map
